One carbon pool by folate in an organism or community that the file does not name
Subsystem of SR_BR_Cellulose (itsamit/BovineGut), a genome-scale metabolic model of an organism or community that the file does not name. It holds 17 reactions and 11 genes.
The model file names no subsystems; reactions are grouped by the subsystem or pathway that their identifiers have in BiGG, VMH, KEGG or MetaCyc, so a group may be only a fragment of its pathway.

1. 5,10-methylenetetrahydrofolate:NADP+ oxidoreductase, EC 1.5.1.5
   NADP + 5-10-Methylenetetrahydrofolate <=> 5-10-Methenyltetrahydrofolate + NADPH  (c0sr)
   Genes: (fig|6666666.1104745.peg.1203) and (fig|6666666.1104745.peg.1203)

2. 5,10-Methenyltetrahydrofolate 5-hydrolase(decyclizing), EC 3.5.4.9
   H2O + 5-10-Methenyltetrahydrofolate <=> H+ + 10-Formyltetrahydrofolate  (c0sr)
   Genes: fig|6666666.1104745.peg.1202 or ((fig|6666666.1104745.peg.1203) and (fig|6666666.1104745.peg.1203))

3. Formate:tetrahydrofolate ligase (ADP-forming), EC 6.3.4.3
   ATP + Formate + Tetrahydrofolate <=> ADP + Phosphate + 10-Formyltetrahydrofolate  (c0sr)
   Genes: fig|6666666.1104745.peg.1202

4. rxn03005, EC 2.1.2.2
   N-Formyl-GAR + 2 H+ + Tetrahydrofolate <=> GAR + H2O + 5-10-Methenyltetrahydrofolate  (c0sr)
   Genes: fig|6666666.1104745.peg.1619

5. S Aminomethyldihydrolipoylprotein 6S tetrahydrofolate aminomethyltransferase ammonia forming, EC 2.1.2.10
   H2O + 5-10-Methenyltetrahydrofolate <=> H+ + 5-Formyltetrahydrofolate  (c0sr)
   Genes: fig|6666666.1104745.peg.1619

6. 5-Formyltetrahydrofolate:L-glutamate N-formiminotransferase, EC 2.1.2.5
   5-Formyltetrahydrofolate + L-Glutamate <=> N-Formyl-L-glutamate + H+ + Tetrahydrofolate  (c0sr)
   Genes: fig|6666666.1104745.peg.2441

7. 5-Formyltetrahydrofolate cyclo-ligase (ADP-forming), EC 6.3.3.2
   ATP + 5-Formyltetrahydrofolate => ADP + Phosphate + 5-10-Methenyltetrahydrofolate  (c0sr)
   Genes: fig|6666666.1104745.peg.2359

8. 5,6,7,8-Tetrahydrofolate:NAD+ oxidoreductase, EC 1.5.1.3
   Folate + 2 H+ + 2 NADH => Tetrahydrofolate + 2 NAD  (c0sr)
   Genes: unknown gene

9. 5-methyltetrahydrofolate:NADP+ oxidoreductase, EC 1.5.1.20
   5-Methyltetrahydrofolate + NADP <=> 5-10-Methylenetetrahydrofolate + NADPH + H+  (c0br)
   Genes: fig|6666666.1104739.peg.234

10. 5,10-methylenetetrahydrofolate:NADP+ oxidoreductase, EC 1.5.1.5
   NADP + 5-10-Methylenetetrahydrofolate <=> 5-10-Methenyltetrahydrofolate + NADPH  (c0br)
   Genes: (fig|6666666.1104739.peg.141) and (fig|6666666.1104739.peg.141)

11. 5,10-Methenyltetrahydrofolate 5-hydrolase(decyclizing), EC 3.5.4.9
   H2O + 5-10-Methenyltetrahydrofolate <=> H+ + 10-Formyltetrahydrofolate  (c0br)
   Genes: fig|6666666.1104739.peg.1017 or ((fig|6666666.1104739.peg.141) and (fig|6666666.1104739.peg.141))

12. Formate:tetrahydrofolate ligase (ADP-forming), EC 6.3.4.3
   ATP + Formate + Tetrahydrofolate <=> ADP + Phosphate + 10-Formyltetrahydrofolate  (c0br)
   Genes: fig|6666666.1104739.peg.1017

13. 5-methyltetrahydrofolate:NAD+ oxidoreductase, EC 1.5.1.20
   NAD + 5-Methyltetrahydrofolate <=> NADH + H+ + 5-10-Methylenetetrahydrofolate  (c0br)
   Genes: fig|6666666.1104739.peg.234

14. 5-Formyltetrahydrofolate:L-glutamate N-formiminotransferase, EC 2.1.2.5
   5-Formyltetrahydrofolate + L-Glutamate <=> N-Formyl-L-glutamate + H+ + Tetrahydrofolate  (c0br)
   Genes: fig|6666666.1104739.peg.807

15. 5,6,7,8-Tetrahydrofolate:NADP+ oxidoreductase, EC 1.5.1.3
   NADP + Tetrahydrofolate <=> NADPH + H+ + Dihydrofolate  (c0br)
   Genes: fig|6666666.1104739.peg.876

16. Dihydrofolate:NADP+ oxidoreductase, EC 1.5.1.3
   Dihydrofolate + NADP <=> Folate + NADPH + H+  (c0br)
   Genes: fig|6666666.1104739.peg.876

17. 5-Formyltetrahydrofolate cyclo-ligase (ADP-forming), EC 6.3.3.2
   ATP + 5-Formyltetrahydrofolate => ADP + Phosphate + 5-10-Methenyltetrahydrofolate  (c0br)
   Genes: fig|6666666.1104739.peg.976

Genes: fig|6666666.1104745.peg.1203, fig|6666666.1104745.peg.2441, fig|6666666.1104745.peg.1202, fig|6666666.1104745.peg.2359, fig|6666666.1104745.peg.1619, fig|6666666.1104739.peg.234, fig|6666666.1104739.peg.141, fig|6666666.1104739.peg.807, fig|6666666.1104739.peg.1017, fig|6666666.1104739.peg.976, fig|6666666.1104739.peg.876